One subsystem of Bifidobacterium longum NCC2705 (yash-yadav-official/Community_FastSL), a genome-scale metabolic model of Bifidobacterium longum NCC2705: 534 reactions and 105 genes (part 1 of 2).

1. Demand for ATP, Cytosolic
   ATP + H2O => ADP + H+ + phosphate  (cytoplasm)

2. mucin-type O-glycan No 10 exchange
   mucin-type O-glycan No 10 <=>  (extracellular)
   Genes: exchange_reaction

3. mucin-type O-glycan No 100 exchange
   mucin-type O-glycan No 100 <=>  (extracellular)
   Genes: exchange_reaction

4. released mucin-type O-glycan No 100 exchange
   released mucin-type O-glycan No 100 <=>  (extracellular)
   Genes: exchange_reaction

5. mucin-type O-glycan No 101 exchange
   mucin-type O-glycan No 101 <=>  (extracellular)
   Genes: exchange_reaction

6. released mucin-type O-glycan No 101 exchange
   released mucin-type O-glycan No 101 <=>  (extracellular)
   Genes: exchange_reaction

7. mucin-type O-glycan No 102 exchange
   mucin-type O-glycan No 102 <=>  (extracellular)
   Genes: exchange_reaction

8. released mucin-type O-glycan No 102 exchange
   released mucin-type O-glycan No 102 <=>  (extracellular)
   Genes: exchange_reaction

9. mucin-type O-glycan No 103 exchange
   mucin-type O-glycan No 103 <=>  (extracellular)
   Genes: exchange_reaction

10. released mucin-type O-glycan No 103 exchange
   released mucin-type O-glycan No 103 <=>  (extracellular)
   Genes: exchange_reaction

11. mucin-type O-glycan No 104 exchange
   mucin-type O-glycan No 104 <=>  (extracellular)
   Genes: exchange_reaction

12. released mucin-type O-glycan No 104 exchange
   released mucin-type O-glycan No 104 <=>  (extracellular)
   Genes: exchange_reaction

13. mucin-type O-glycan No 105 exchange
   mucin-type O-glycan No 105 <=>  (extracellular)
   Genes: exchange_reaction

14. released mucin-type O-glycan No 105 exchange
   released mucin-type O-glycan No 105 <=>  (extracellular)
   Genes: exchange_reaction

15. mucin-type O-glycan No 106 exchange
   mucin-type O-glycan No 106 <=>  (extracellular)
   Genes: exchange_reaction

16. released mucin-type O-glycan No 106 exchange
   released mucin-type O-glycan No 106 <=>  (extracellular)
   Genes: exchange_reaction

17. mucin-type O-glycan No 107 exchange
   mucin-type O-glycan No 107 <=>  (extracellular)
   Genes: exchange_reaction

18. released mucin-type O-glycan No 107 exchange
   released mucin-type O-glycan No 107 <=>  (extracellular)
   Genes: exchange_reaction

19. mucin-type O-glycan No 108 exchange
   mucin-type O-glycan No 108 <=>  (extracellular)
   Genes: exchange_reaction

20. released mucin-type O-glycan No 108 exchange
   released mucin-type O-glycan No 108 <=>  (extracellular)
   Genes: exchange_reaction

21. mucin-type O-glycan No 109 exchange
   mucin-type O-glycan No 109 <=>  (extracellular)
   Genes: exchange_reaction

22. released mucin-type O-glycan No 109 exchange
   released mucin-type O-glycan No 109 <=>  (extracellular)
   Genes: exchange_reaction

23. released mucin-type O-glycan No 10 exchange
   released mucin-type O-glycan No 10 <=>  (extracellular)
   Genes: exchange_reaction

24. mucin-type O-glycan No 110 exchange
   mucin-type O-glycan No 110 <=>  (extracellular)
   Genes: exchange_reaction

25. released mucin-type O-glycan No 110 exchange
   released mucin-type O-glycan No 110 <=>  (extracellular)
   Genes: exchange_reaction

26. mucin-type O-glycan No 111 exchange
   mucin-type O-glycan No 111 <=>  (extracellular)
   Genes: exchange_reaction

27. released mucin-type O-glycan No 111 exchange
   released mucin-type O-glycan No 111 <=>  (extracellular)
   Genes: exchange_reaction

28. mucin-type O-glycan No 112 exchange
   mucin-type O-glycan No 112 <=>  (extracellular)
   Genes: exchange_reaction

29. released mucin-type O-glycan No 112 exchange
   released mucin-type O-glycan No 112 <=>  (extracellular)
   Genes: exchange_reaction

30. mucin-type O-glycan No 113 exchange
   mucin-type O-glycan No 113 <=>  (extracellular)
   Genes: exchange_reaction

31. released mucin-type O-glycan No 113 exchange
   released mucin-type O-glycan No 113 <=>  (extracellular)
   Genes: exchange_reaction

32. mucin-type O-glycan No 114 exchange
   mucin-type O-glycan No 114 <=>  (extracellular)
   Genes: exchange_reaction

33. released mucin-type O-glycan No 114 exchange
   released mucin-type O-glycan No 114 <=>  (extracellular)
   Genes: exchange_reaction

34. mucin-type O-glycan No 115 exchange
   mucin-type O-glycan No 115 <=>  (extracellular)
   Genes: exchange_reaction

35. released mucin-type O-glycan No 115 exchange
   released mucin-type O-glycan No 115 <=>  (extracellular)
   Genes: exchange_reaction

36. mucin-type O-glycan No 116 exchange
   mucin-type O-glycan No 116 <=>  (extracellular)
   Genes: exchange_reaction

37. released mucin-type O-glycan No 116 exchange
   released mucin-type O-glycan No 116 <=>  (extracellular)
   Genes: exchange_reaction

38. mucin-type O-glycan No 117 exchange
   mucin-type O-glycan No 117 <=>  (extracellular)
   Genes: exchange_reaction

39. released mucin-type O-glycan No 117 exchange
   released mucin-type O-glycan No 117 <=>  (extracellular)
   Genes: exchange_reaction

40. mucin-type O-glycan No 118 exchange
   mucin-type O-glycan No 118 <=>  (extracellular)
   Genes: exchange_reaction

41. released mucin-type O-glycan No 118 exchange
   released mucin-type O-glycan No 118 <=>  (extracellular)
   Genes: exchange_reaction

42. mucin-type O-glycan No 119 exchange
   mucin-type O-glycan No 119 <=>  (extracellular)
   Genes: exchange_reaction

43. released mucin-type O-glycan No 119 exchange
   released mucin-type O-glycan No 119 <=>  (extracellular)
   Genes: exchange_reaction

44. mucin-type O-glycan No 12 exchange
   mucin-type O-glycan No 12 <=>  (extracellular)
   Genes: exchange_reaction

45. mucin-type O-glycan No 120 exchange
   mucin-type O-glycan No 120 <=>  (extracellular)
   Genes: exchange_reaction

46. released mucin-type O-glycan No 120 exchange
   released mucin-type O-glycan No 120 <=>  (extracellular)
   Genes: exchange_reaction

47. mucin-type O-glycan No 121 exchange
   mucin-type O-glycan No 121 <=>  (extracellular)
   Genes: exchange_reaction

48. released mucin-type O-glycan No 121 exchange
   released mucin-type O-glycan No 121 <=>  (extracellular)
   Genes: exchange_reaction

49. mucin-type O-glycan No 122 exchange
   mucin-type O-glycan No 122 <=>  (extracellular)
   Genes: exchange_reaction

50. released mucin-type O-glycan No 122 exchange
   released mucin-type O-glycan No 122 <=>  (extracellular)
   Genes: exchange_reaction

51. mucin-type O-glycan No 123 exchange
   mucin-type O-glycan No 123 <=>  (extracellular)
   Genes: exchange_reaction

52. released mucin-type O-glycan No 123 exchange
   released mucin-type O-glycan No 123 <=>  (extracellular)
   Genes: exchange_reaction

53. mucin-type O-glycan No 124 exchange
   mucin-type O-glycan No 124 <=>  (extracellular)
   Genes: exchange_reaction

54. released mucin-type O-glycan No 124 exchange
   released mucin-type O-glycan No 124 <=>  (extracellular)
   Genes: exchange_reaction

55. mucin-type O-glycan No 126 exchange
   mucin-type O-glycan No 126 <=>  (extracellular)
   Genes: exchange_reaction

56. released mucin-type O-glycan No 126 exchange
   released mucin-type O-glycan No 126 <=>  (extracellular)
   Genes: exchange_reaction

57. mucin-type O-glycan No 127 exchange
   mucin-type O-glycan No 127 <=>  (extracellular)
   Genes: exchange_reaction

58. released mucin-type O-glycan No 127 exchange
   released mucin-type O-glycan No 127 <=>  (extracellular)
   Genes: exchange_reaction

59. mucin-type O-glycan No 128 exchange
   mucin-type O-glycan No 128 <=>  (extracellular)
   Genes: exchange_reaction

60. released mucin-type O-glycan No 128 exchange
   released mucin-type O-glycan No 128 <=>  (extracellular)
   Genes: exchange_reaction

61. mucin-type O-glycan No 129 exchange
   mucin-type O-glycan No 129 <=>  (extracellular)
   Genes: exchange_reaction

62. released mucin-type O-glycan No 129 exchange
   released mucin-type O-glycan No 129 <=>  (extracellular)
   Genes: exchange_reaction

63. released mucin-type O-glycan No 12 exchange
   released mucin-type O-glycan No 12 <=>  (extracellular)
   Genes: exchange_reaction

64. mucin-type O-glycan No 13 exchange
   mucin-type O-glycan No 13 <=>  (extracellular)
   Genes: exchange_reaction

65. mucin-type O-glycan No 130 exchange
   mucin-type O-glycan No 130 <=>  (extracellular)
   Genes: exchange_reaction

66. released mucin-type O-glycan No 130 exchange
   released mucin-type O-glycan No 130 <=>  (extracellular)
   Genes: exchange_reaction

67. mucin-type O-glycan No 131 exchange
   mucin-type O-glycan No 131 <=>  (extracellular)
   Genes: exchange_reaction

68. released mucin-type O-glycan No 131 exchange
   released mucin-type O-glycan No 131 <=>  (extracellular)
   Genes: exchange_reaction

69. mucin-type O-glycan No 132 exchange
   mucin-type O-glycan No 132 <=>  (extracellular)
   Genes: exchange_reaction

70. released mucin-type O-glycan No 132 exchange
   released mucin-type O-glycan No 132 <=>  (extracellular)
   Genes: exchange_reaction

71. mucin-type O-glycan No 133 exchange
   mucin-type O-glycan No 133 <=>  (extracellular)
   Genes: exchange_reaction

72. released mucin-type O-glycan No 133 exchange
   released mucin-type O-glycan No 133 <=>  (extracellular)
   Genes: exchange_reaction

73. mucin-type O-glycan No 134 exchange
   mucin-type O-glycan No 134 <=>  (extracellular)
   Genes: exchange_reaction

74. released mucin-type O-glycan No 134 exchange
   released mucin-type O-glycan No 134 <=>  (extracellular)
   Genes: exchange_reaction

75. mucin-type O-glycan No 135 exchange
   mucin-type O-glycan No 135 <=>  (extracellular)
   Genes: exchange_reaction

76. released mucin-type O-glycan No 135 exchange
   released mucin-type O-glycan No 135 <=>  (extracellular)
   Genes: exchange_reaction

77. mucin-type O-glycan No 136 exchange
   mucin-type O-glycan No 136 <=>  (extracellular)
   Genes: exchange_reaction

78. released mucin-type O-glycan No 136 exchange
   released mucin-type O-glycan No 136 <=>  (extracellular)
   Genes: exchange_reaction

79. mucin-type O-glycan No 137 exchange
   mucin-type O-glycan No 137 <=>  (extracellular)
   Genes: exchange_reaction

80. released mucin-type O-glycan No 137 exchange
   released mucin-type O-glycan No 137 <=>  (extracellular)
   Genes: exchange_reaction

81. mucin-type O-glycan No 138 exchange
   mucin-type O-glycan No 138 <=>  (extracellular)
   Genes: exchange_reaction

82. released mucin-type O-glycan No 138 exchange
   released mucin-type O-glycan No 138 <=>  (extracellular)
   Genes: exchange_reaction

83. mucin-type O-glycan No 139 exchange
   mucin-type O-glycan No 139 <=>  (extracellular)
   Genes: exchange_reaction

84. released mucin-type O-glycan No 139 exchange
   released mucin-type O-glycan No 139 <=>  (extracellular)
   Genes: exchange_reaction

85. released mucin-type O-glycan No 13 exchange
   released mucin-type O-glycan No 13 <=>  (extracellular)
   Genes: exchange_reaction

86. mucin-type O-glycan No 14 exchange
   mucin-type O-glycan No 14 <=>  (extracellular)
   Genes: exchange_reaction

87. mucin-type O-glycan No 140 exchange
   mucin-type O-glycan No 140 <=>  (extracellular)
   Genes: exchange_reaction

88. released mucin-type O-glycan No 140 exchange
   released mucin-type O-glycan No 140 <=>  (extracellular)
   Genes: exchange_reaction

89. mucin-type O-glycan No 141 exchange
   mucin-type O-glycan No 141 <=>  (extracellular)
   Genes: exchange_reaction

90. released mucin-type O-glycan No 141 exchange
   released mucin-type O-glycan No 141 <=>  (extracellular)
   Genes: exchange_reaction

91. mucin-type O-glycan No 142 exchange
   mucin-type O-glycan No 142 <=>  (extracellular)
   Genes: exchange_reaction

92. released mucin-type O-glycan No 142 exchange
   released mucin-type O-glycan No 142 <=>  (extracellular)
   Genes: exchange_reaction

93. mucin-type O-glycan No 143 exchange
   mucin-type O-glycan No 143 <=>  (extracellular)
   Genes: exchange_reaction

94. released mucin-type O-glycan No 143 exchange
   released mucin-type O-glycan No 143 <=>  (extracellular)
   Genes: exchange_reaction

95. mucin-type O-glycan No 144 exchange
   mucin-type O-glycan No 144 <=>  (extracellular)
   Genes: exchange_reaction

96. released mucin-type O-glycan No 144 exchange
   released mucin-type O-glycan No 144 <=>  (extracellular)
   Genes: exchange_reaction

97. mucin-type O-glycan No 145 exchange
   mucin-type O-glycan No 145 <=>  (extracellular)
   Genes: exchange_reaction

98. released mucin-type O-glycan No 145 exchange
   released mucin-type O-glycan No 145 <=>  (extracellular)
   Genes: exchange_reaction

99. mucin-type O-glycan No 146 exchange
   mucin-type O-glycan No 146 <=>  (extracellular)
   Genes: exchange_reaction

100. released mucin-type O-glycan No 146 exchange
   released mucin-type O-glycan No 146 <=>  (extracellular)
   Genes: exchange_reaction

101. mucin-type O-glycan No 147 exchange
   mucin-type O-glycan No 147 <=>  (extracellular)
   Genes: exchange_reaction

102. released mucin-type O-glycan No 147 exchange
   released mucin-type O-glycan No 147 <=>  (extracellular)
   Genes: exchange_reaction

103. mucin-type O-glycan No 148 exchange
   mucin-type O-glycan No 148 <=>  (extracellular)
   Genes: exchange_reaction

104. released mucin-type O-glycan No 148 exchange
   released mucin-type O-glycan No 148 <=>  (extracellular)
   Genes: exchange_reaction

105. mucin-type O-glycan No 149 exchange
   mucin-type O-glycan No 149 <=>  (extracellular)
   Genes: exchange_reaction

106. released mucin-type O-glycan No 149 exchange
   released mucin-type O-glycan No 149 <=>  (extracellular)
   Genes: exchange_reaction

107. released mucin-type O-glycan No 14 exchange
   released mucin-type O-glycan No 14 <=>  (extracellular)
   Genes: exchange_reaction

108. mucin-type O-glycan No 15 exchange
   mucin-type O-glycan No 15 <=>  (extracellular)
   Genes: exchange_reaction

109. mucin-type O-glycan No 150 exchange
   mucin-type O-glycan No 150 <=>  (extracellular)
   Genes: exchange_reaction

110. released mucin-type O-glycan No 150 exchange
   released mucin-type O-glycan No 150 <=>  (extracellular)
   Genes: exchange_reaction

111. mucin-type O-glycan No 151 exchange
   mucin-type O-glycan No 151 <=>  (extracellular)
   Genes: exchange_reaction

112. released mucin-type O-glycan No 151 exchange
   released mucin-type O-glycan No 151 <=>  (extracellular)
   Genes: exchange_reaction

113. mucin-type O-glycan No 152 exchange
   mucin-type O-glycan No 152 <=>  (extracellular)
   Genes: exchange_reaction

114. released mucin-type O-glycan No 152 exchange
   released mucin-type O-glycan No 152 <=>  (extracellular)
   Genes: exchange_reaction

115. mucin-type O-glycan No 153 exchange
   mucin-type O-glycan No 153 <=>  (extracellular)
   Genes: exchange_reaction

116. released mucin-type O-glycan No 153 exchange
   released mucin-type O-glycan No 153 <=>  (extracellular)
   Genes: exchange_reaction

117. mucin-type O-glycan No 154 exchange
   mucin-type O-glycan No 154 <=>  (extracellular)
   Genes: exchange_reaction

118. released mucin-type O-glycan No 154 exchange
   released mucin-type O-glycan No 154 <=>  (extracellular)
   Genes: exchange_reaction

119. mucin-type O-glycan No 155 exchange
   mucin-type O-glycan No 155 <=>  (extracellular)
   Genes: exchange_reaction

120. released mucin-type O-glycan No 155 exchange
   released mucin-type O-glycan No 155 <=>  (extracellular)
   Genes: exchange_reaction

121. mucin-type O-glycan No 156 exchange
   mucin-type O-glycan No 156 <=>  (extracellular)
   Genes: exchange_reaction

122. released mucin-type O-glycan No 156 exchange
   released mucin-type O-glycan No 156 <=>  (extracellular)
   Genes: exchange_reaction

123. mucin-type O-glycan No 157 exchange
   mucin-type O-glycan No 157 <=>  (extracellular)
   Genes: exchange_reaction

124. released mucin-type O-glycan No 157 exchange
   released mucin-type O-glycan No 157 <=>  (extracellular)
   Genes: exchange_reaction

125. mucin-type O-glycan No 158 exchange
   mucin-type O-glycan No 158 <=>  (extracellular)
   Genes: exchange_reaction

126. released mucin-type O-glycan No 158 exchange
   released mucin-type O-glycan No 158 <=>  (extracellular)
   Genes: exchange_reaction

127. mucin-type O-glycan No 159 exchange
   mucin-type O-glycan No 159 <=>  (extracellular)
   Genes: exchange_reaction

128. released mucin-type O-glycan No 159 exchange
   released mucin-type O-glycan No 159 <=>  (extracellular)
   Genes: exchange_reaction

129. released mucin-type O-glycan No 15 exchange
   released mucin-type O-glycan No 15 <=>  (extracellular)
   Genes: exchange_reaction

130. mucin-type O-glycan No 16 exchange
   mucin-type O-glycan No 16 <=>  (extracellular)
   Genes: exchange_reaction

131. mucin-type O-glycan No 160 exchange
   mucin-type O-glycan No 160 <=>  (extracellular)
   Genes: exchange_reaction

132. released mucin-type O-glycan No 160 exchange
   released mucin-type O-glycan No 160 <=>  (extracellular)
   Genes: exchange_reaction

133. mucin-type O-glycan No 161 exchange
   mucin-type O-glycan No 161 <=>  (extracellular)
   Genes: exchange_reaction

134. released mucin-type O-glycan No 161 exchange
   released mucin-type O-glycan No 161 <=>  (extracellular)
   Genes: exchange_reaction

135. mucin-type O-glycan No 162 exchange
   mucin-type O-glycan No 162 <=>  (extracellular)
   Genes: exchange_reaction

136. released mucin-type O-glycan No 162 exchange
   released mucin-type O-glycan No 162 <=>  (extracellular)
   Genes: exchange_reaction

137. mucin-type O-glycan No 163 exchange
   mucin-type O-glycan No 163 <=>  (extracellular)
   Genes: exchange_reaction

138. released mucin-type O-glycan No 163 exchange
   released mucin-type O-glycan No 163 <=>  (extracellular)
   Genes: exchange_reaction

139. mucin-type O-glycan No 164 exchange
   mucin-type O-glycan No 164 <=>  (extracellular)
   Genes: exchange_reaction

140. released mucin-type O-glycan No 164 exchange
   released mucin-type O-glycan No 164 <=>  (extracellular)
   Genes: exchange_reaction

141. mucin-type O-glycan No 165 exchange
   mucin-type O-glycan No 165 <=>  (extracellular)
   Genes: exchange_reaction

142. released mucin-type O-glycan No 165 exchange
   released mucin-type O-glycan No 165 <=>  (extracellular)
   Genes: exchange_reaction

143. mucin-type O-glycan No 166 exchange
   mucin-type O-glycan No 166 <=>  (extracellular)
   Genes: exchange_reaction

144. released mucin-type O-glycan No 166 exchange
   released mucin-type O-glycan No 166 <=>  (extracellular)
   Genes: exchange_reaction

145. mucin-type O-glycan No 167 exchange
   mucin-type O-glycan No 167 <=>  (extracellular)
   Genes: exchange_reaction

146. released mucin-type O-glycan No 167 exchange
   released mucin-type O-glycan No 167 <=>  (extracellular)
   Genes: exchange_reaction

147. mucin-type O-glycan No 168 exchange
   mucin-type O-glycan No 168 <=>  (extracellular)
   Genes: exchange_reaction

148. released mucin-type O-glycan No 168 exchange
   released mucin-type O-glycan No 168 <=>  (extracellular)
   Genes: exchange_reaction

149. mucin-type O-glycan No 169 exchange
   mucin-type O-glycan No 169 <=>  (extracellular)
   Genes: exchange_reaction

150. released mucin-type O-glycan No 169 exchange
   released mucin-type O-glycan No 169 <=>  (extracellular)
   Genes: exchange_reaction

151. released mucin-type O-glycan No 16 exchange
   released mucin-type O-glycan No 16 <=>  (extracellular)
   Genes: exchange_reaction

152. mucin-type O-glycan No 17 exchange
   mucin-type O-glycan No 17 <=>  (extracellular)
   Genes: exchange_reaction

153. mucin-type O-glycan No 170 exchange
   mucin-type O-glycan No 170 <=>  (extracellular)
   Genes: exchange_reaction

154. released mucin-type O-glycan No 170 exchange
   released mucin-type O-glycan No 170 <=>  (extracellular)
   Genes: exchange_reaction

155. mucin-type O-glycan No 171 exchange
   mucin-type O-glycan No 171 <=>  (extracellular)
   Genes: exchange_reaction

156. released mucin-type O-glycan No 171 exchange
   released mucin-type O-glycan No 171 <=>  (extracellular)
   Genes: exchange_reaction

157. mucin-type O-glycan No 172 exchange
   mucin-type O-glycan No 172 <=>  (extracellular)
   Genes: exchange_reaction

158. released mucin-type O-glycan No 172 exchange
   released mucin-type O-glycan No 172 <=>  (extracellular)
   Genes: exchange_reaction

159. mucin-type O-glycan No 173 exchange
   mucin-type O-glycan No 173 <=>  (extracellular)
   Genes: exchange_reaction

160. released mucin-type O-glycan No 173 exchange
   released mucin-type O-glycan No 173 <=>  (extracellular)
   Genes: exchange_reaction

161. mucin-type O-glycan No 174 exchange
   mucin-type O-glycan No 174 <=>  (extracellular)
   Genes: exchange_reaction

162. released mucin-type O-glycan No 174 exchange
   released mucin-type O-glycan No 174 <=>  (extracellular)
   Genes: exchange_reaction

163. mucin-type O-glycan No 175 exchange
   mucin-type O-glycan No 175 <=>  (extracellular)
   Genes: exchange_reaction

164. released mucin-type O-glycan No 175 exchange
   released mucin-type O-glycan No 175 <=>  (extracellular)
   Genes: exchange_reaction

165. mucin-type O-glycan No 176 exchange
   mucin-type O-glycan No 176 <=>  (extracellular)
   Genes: exchange_reaction

166. released mucin-type O-glycan No 176 exchange
   released mucin-type O-glycan No 176 <=>  (extracellular)
   Genes: exchange_reaction

167. mucin-type O-glycan No 177 exchange
   mucin-type O-glycan No 177 <=>  (extracellular)
   Genes: exchange_reaction

168. released mucin-type O-glycan No 177 exchange
   released mucin-type O-glycan No 177 <=>  (extracellular)
   Genes: exchange_reaction

169. mucin-type O-glycan No 178 exchange
   mucin-type O-glycan No 178 <=>  (extracellular)
   Genes: exchange_reaction

170. released mucin-type O-glycan No 178 exchange
   released mucin-type O-glycan No 178 <=>  (extracellular)
   Genes: exchange_reaction

171. mucin-type O-glycan No 179 exchange
   mucin-type O-glycan No 179 <=>  (extracellular)
   Genes: exchange_reaction

172. released mucin-type O-glycan No 179 exchange
   released mucin-type O-glycan No 179 <=>  (extracellular)
   Genes: exchange_reaction

173. released mucin-type O-glycan No 17 exchange
   released mucin-type O-glycan No 17 <=>  (extracellular)
   Genes: exchange_reaction

174. mucin-type O-glycan No 18 exchange
   mucin-type O-glycan No 18 <=>  (extracellular)
   Genes: exchange_reaction

175. mucin-type O-glycan No 180 exchange
   mucin-type O-glycan No 180 <=>  (extracellular)
   Genes: exchange_reaction

176. released mucin-type O-glycan No 180 exchange
   released mucin-type O-glycan No 180 <=>  (extracellular)
   Genes: exchange_reaction

177. mucin-type O-glycan No 181 exchange
   mucin-type O-glycan No 181 <=>  (extracellular)
   Genes: exchange_reaction

178. released mucin-type O-glycan No 181 exchange
   released mucin-type O-glycan No 181 <=>  (extracellular)
   Genes: exchange_reaction

179. mucin-type O-glycan No 182 exchange
   mucin-type O-glycan No 182 <=>  (extracellular)
   Genes: exchange_reaction

180. released mucin-type O-glycan No 182 exchange
   released mucin-type O-glycan No 182 <=>  (extracellular)
   Genes: exchange_reaction

181. mucin-type O-glycan No 183 exchange
   mucin-type O-glycan No 183 <=>  (extracellular)
   Genes: exchange_reaction

182. released mucin-type O-glycan No 183 exchange
   released mucin-type O-glycan No 183 <=>  (extracellular)
   Genes: exchange_reaction

183. mucin-type O-glycan No 185 exchange
   mucin-type O-glycan No 185 <=>  (extracellular)
   Genes: exchange_reaction

184. released mucin-type O-glycan No 185 exchange
   released mucin-type O-glycan No 185 <=>  (extracellular)
   Genes: exchange_reaction

185. mucin-type O-glycan No 186 exchange
   mucin-type O-glycan No 186 <=>  (extracellular)
   Genes: exchange_reaction

186. released mucin-type O-glycan No 186 exchange
   released mucin-type O-glycan No 186 <=>  (extracellular)
   Genes: exchange_reaction

187. mucin-type O-glycan No 187 exchange
   mucin-type O-glycan No 187 <=>  (extracellular)
   Genes: exchange_reaction

188. released mucin-type O-glycan No 187 exchange
   released mucin-type O-glycan No 187 <=>  (extracellular)
   Genes: exchange_reaction

189. mucin-type O-glycan No 188 exchange
   mucin-type O-glycan No 188 <=>  (extracellular)
   Genes: exchange_reaction

190. released mucin-type O-glycan No 188 exchange
   released mucin-type O-glycan No 188 <=>  (extracellular)
   Genes: exchange_reaction

191. mucin-type O-glycan No 189 exchange
   mucin-type O-glycan No 189 <=>  (extracellular)
   Genes: exchange_reaction

192. released mucin-type O-glycan No 189 exchange
   released mucin-type O-glycan No 189 <=>  (extracellular)
   Genes: exchange_reaction

193. released mucin-type O-glycan No 18 exchange
   released mucin-type O-glycan No 18 <=>  (extracellular)
   Genes: exchange_reaction

194. mucin-type O-glycan No 19 exchange
   mucin-type O-glycan No 19 <=>  (extracellular)
   Genes: exchange_reaction

195. mucin-type O-glycan No 190 exchange
   mucin-type O-glycan No 190 <=>  (extracellular)
   Genes: exchange_reaction

196. released mucin-type O-glycan No 190 exchange
   released mucin-type O-glycan No 190 <=>  (extracellular)
   Genes: exchange_reaction

197. mucin-type O-glycan No 191 exchange
   mucin-type O-glycan No 191 <=>  (extracellular)
   Genes: exchange_reaction

198. released mucin-type O-glycan No 191 exchange
   released mucin-type O-glycan No 191 <=>  (extracellular)
   Genes: exchange_reaction

199. mucin-type O-glycan No 192 exchange
   mucin-type O-glycan No 192 <=>  (extracellular)
   Genes: exchange_reaction

200. released mucin-type O-glycan No 192 exchange
   released mucin-type O-glycan No 192 <=>  (extracellular)
   Genes: exchange_reaction

201. mucin-type O-glycan No 193 exchange
   mucin-type O-glycan No 193 <=>  (extracellular)
   Genes: exchange_reaction

202. released mucin-type O-glycan No 193 exchange
   released mucin-type O-glycan No 193 <=>  (extracellular)
   Genes: exchange_reaction

203. mucin-type O-glycan No 194 exchange
   mucin-type O-glycan No 194 <=>  (extracellular)
   Genes: exchange_reaction

204. released mucin-type O-glycan No 194 exchange
   released mucin-type O-glycan No 194 <=>  (extracellular)
   Genes: exchange_reaction

205. mucin-type O-glycan No 195 exchange
   mucin-type O-glycan No 195 <=>  (extracellular)
   Genes: exchange_reaction

206. released mucin-type O-glycan No 195 exchange
   released mucin-type O-glycan No 195 <=>  (extracellular)
   Genes: exchange_reaction

207. mucin-type O-glycan No 196 exchange
   mucin-type O-glycan No 196 <=>  (extracellular)
   Genes: exchange_reaction

208. released mucin-type O-glycan No 196 exchange
   released mucin-type O-glycan No 196 <=>  (extracellular)
   Genes: exchange_reaction

209. released mucin-type O-glycan No 19 exchange
   released mucin-type O-glycan No 19 <=>  (extracellular)
   Genes: exchange_reaction

210. mucin-type O-glycan No 2 exchange
   mucin-type O-glycan No 2 <=>  (extracellular)
   Genes: exchange_reaction

211. mucin-type O-glycan No 20 exchange
   mucin-type O-glycan No 20 <=>  (extracellular)
   Genes: exchange_reaction

212. released mucin-type O-glycan No 20 exchange
   released mucin-type O-glycan No 20 <=>  (extracellular)
   Genes: exchange_reaction

213. mucin-type O-glycan No 21 exchange
   mucin-type O-glycan No 21 <=>  (extracellular)
   Genes: exchange_reaction

214. released mucin-type O-glycan No 21 exchange
   released mucin-type O-glycan No 21 <=>  (extracellular)
   Genes: exchange_reaction

215. mucin-type O-glycan No 22 exchange
   mucin-type O-glycan No 22 <=>  (extracellular)
   Genes: exchange_reaction

216. released mucin-type O-glycan No 22 exchange
   released mucin-type O-glycan No 22 <=>  (extracellular)
   Genes: exchange_reaction

217. mucin-type O-glycan No 23 exchange
   mucin-type O-glycan No 23 <=>  (extracellular)
   Genes: exchange_reaction

218. released mucin-type O-glycan No 23 exchange
   released mucin-type O-glycan No 23 <=>  (extracellular)
   Genes: exchange_reaction

219. mucin-type O-glycan No 24 exchange
   mucin-type O-glycan No 24 <=>  (extracellular)
   Genes: exchange_reaction

220. released mucin-type O-glycan No 24 exchange
   released mucin-type O-glycan No 24 <=>  (extracellular)
   Genes: exchange_reaction

221. mucin-type O-glycan No 25 exchange
   mucin-type O-glycan No 25 <=>  (extracellular)
   Genes: exchange_reaction

222. released mucin-type O-glycan No 25 exchange
   released mucin-type O-glycan No 25 <=>  (extracellular)
   Genes: exchange_reaction

223. mucin-type O-glycan No 26 exchange
   mucin-type O-glycan No 26 <=>  (extracellular)
   Genes: exchange_reaction

224. released mucin-type O-glycan No 26 exchange
   released mucin-type O-glycan No 26 <=>  (extracellular)
   Genes: exchange_reaction

225. mucin-type O-glycan No 27 exchange
   mucin-type O-glycan No 27 <=>  (extracellular)
   Genes: exchange_reaction

Subsystem: Exchange/demand reaction